Arginine and proline metabolism in an organism or community that the file does not name
Subsystem of M4_S151.asm1 (Gibbons-Lab/2023_cdiff_venturelli), a genome-scale metabolic model of an organism or community that the file does not name. It holds 24 reactions and 29 genes.
The model file names no subsystems; reactions are grouped by the subsystem or pathway that their identifiers have in BiGG, VMH, KEGG or MetaCyc, so a group may be only a fragment of its pathway.

1. Aminobutyraldehyde dehydrogenase, EC 1.2.1.-, 1.2.1.19, 1.2.1.3
   4-Aminobutanal + H2O + NAD+ → 4-Aminobutanoate + 2 H+ + NADH  (cytosol)
   Genes: M4_S151_k141_76_134
   Rhea 19105, 19106; KEGG R02549; MetaNetX MNXR95191

2. 4-aminobutyrate transaminase, EC 2.6.1.19
   4-Aminobutanoate + 2-Oxoglutarate → L-Glutamate + Succinic semialdehyde  (cytosol)
   Genes: M4_S151_k141_76_90
   Rhea 23352, 23353; KEGG R01648; MetaNetX MNXR95186

3. Acetylornithine transaminase, EC 2.6.1.11
   N2-Acetyl-L-ornithine + 2-Oxoglutarate ⇌ N-Acetyl-L-glutamate 5-semialdehyde + L-Glutamate  (cytosol)
   Genes: M4_S151_k141_48_36
   Rhea 18049, 18050; KEGG R02283; MetaNetX MNXR95388

4. N-acetyl-g-glutamyl-phosphate reductase, EC 1.2.1.38
   N-Acetyl-L-glutamate 5-semialdehyde + NADP+ + Phosphate ⇌ N-Acetyl-L-glutamyl 5-phosphate + H+ + NADPH  (cytosol)
   Genes: M4_S151_k141_48_39
   Rhea 21588, 21589; KEGG R03443; MetaNetX MNXR95530

5. Ornithine transaminase, EC 2.6.1.13
   2-Oxoglutarate + Ornithine ⇌ L-Glutamate 5-semialdehyde + L-Glutamate  (cytosol)
   Rhea 25160, 25161; KEGG R00667; MetaNetX MNXR102220

6. L-glutamate 5-semialdehyde dehydratase (spontaneous)
   L-Glutamate 5-semialdehyde → 1-Pyrroline-5-carboxylate + H2O + H+  (cytosol)
   Genes: none (spontaneous)
   Rhea 28234, 28235; KEGG R03314; MetaNetX MNXR99897

7. Pyrroline-5-carboxylate reductase, EC 1.5.1.2
   1-Pyrroline-5-carboxylate + 2 H+ + NADPH → NADP+ + L-Proline  (cytosol)
   Genes: M4_S151_k141_34_108 or M4_S151_k141_9_5
   Rhea 14109, 14110; KEGG R01251; MetaNetX MNXR102302

8. Ornithine cyclodeaminase, EC 4.3.1.12
   Ornithine ⇌ Ammonium + L-Proline  (cytosol)
   Genes: M4_S151_k141_65_60
   Rhea 24368, 24369; KEGG R00671; MetaNetX MNXR102218

9. PROR
   L-Proline ⇌ D-Proline + H+  (cytosol)
   Genes: M4_S151_k141_34_63 or M4_S151_k141_48_33 or M4_S151_k141_63_84 or M4_S151_k141_7_28

10. Succinate-semialdehyde dehydrogenase (NAD), EC 1.2.1.16, 1.2.1.24
   H2O + NAD+ + Succinic semialdehyde → 2 H+ + NADH + Succinate  (cytosol)
   Genes: M4_S151_k141_53_386
   Rhea 13217, 13218; KEGG R00713; MetaNetX MNXR104540

11. Succinate-semialdehyde dehydrogenase (NADP), EC 1.2.1.16, 1.2.1.79
   H2O + NADP+ + Succinic semialdehyde → 2 H+ + NADPH + Succinate  (cytosol)
   Genes: M4_S151_k141_53_386 or M4_S151_k141_65_25
   Rhea 13213, 13214; KEGG R00714; MetaNetX MNXR104541

12. Acetylglutamate kinase, EC 2.7.2.8
   N-Acetyl-L-glutamate + ATP → N-Acetyl-L-glutamyl 5-phosphate + ADP  (cytosol)
   Genes: M4_S151_k141_48_37
   Rhea 14629, 14630; KEGG R02649; MetaNetX MNXR95256

13. Acetylornithine deacetylase, EC 3.5.1.14, 3.5.1.16
   N2-Acetyl-L-ornithine + H2O → Acetate + Ornithine  (cytosol)
   Genes: M4_S151_k141_71_97 or M4_S151_k141_7_11 or M4_S151_k141_9_383
   Rhea 15941, 15942; KEGG R00669; MetaNetX MNXR95377

14. Ornithine carbamoyltransferase, EC 2.1.3.3
   Carbamoyl phosphate + Ornithine ⇌ L-Citrulline + H+ + Phosphate  (cytosol)
   Genes: M4_S151_k141_48_35
   Rhea 19513, 19514; KEGG R01398; MetaNetX MNXR102137

15. Argininosuccinate synthase, EC 6.3.4.5
   L-Aspartate + ATP + L-Citrulline → AMP + N(omega)-(L-Arginino)succinate + H+ + Diphosphate  (cytosol)
   Genes: M4_S151_k141_73_158
   Rhea 10932, 10933; KEGG R01954; MetaNetX MNXR138060

16. Argininosuccinate lyase, EC 4.3.2.1
   N(omega)-(L-Arginino)succinate ⇌ L-Arginine + Fumarate  (cytosol)
   Genes: M4_S151_k141_53_224
   Rhea 24020, 24021; KEGG R01086; MetaNetX MNXR138059

17. Arginine decarboxylase, EC 4.1.1.19
   L-Arginine + H+ → Agmatine + CO2  (cytosol)
   Genes: M4_S151_k141_46_138 or M4_S151_k141_69_70
   Rhea 17641, 17642; KEGG R00566; MetaNetX MNXR95940

18. Agmatinase, EC 3.5.3.11
   Agmatine + H2O → Putrescine + Urea  (cytosol)
   Genes: M4_S151_k141_69_67
   Rhea 13929, 13930; KEGG R01157; MetaNetX MNXR95554

19. Spermidine synthase, EC 2.5.1.16
   S-Adenosylmethioninamine + Putrescine → 5-Methylthioadenosine + H+ + Spermidine  (cytosol)
   Genes: M4_S151_k141_69_68
   Rhea 12721, 12722; KEGG R01920; MetaNetX MNXR95860

20. Methylthioadenosine nucleosidase, EC 3.2.2.16, 3.2.2.9
   5-Methylthioadenosine + H2O → 5-Methylthio-D-ribose + Adenine  (cytosol)
   Genes: M4_S151_k141_53_113
   Rhea 13617, 13618; KEGG R01401; MetaNetX MNXR101744

21. 5-methylthioribose kinase, EC 2.7.1.100
   5-Methylthio-D-ribose + ATP → 5-Methylthio-5-deoxy-D-ribose 1-phosphate + ADP + H+  (cytosol)
   Rhea 22312, 22313; KEGG R04143; MetaNetX MNXR101760

22. 5-methylthioribose-1-phosphate isomerase, EC 5.3.1.23
   5-Methylthio-5-deoxy-D-ribose 1-phosphate ⇌ 5-Methylthio-5-deoxy-D-ribulose 1-phosphate  (cytosol)
   Rhea 19989, 19990; KEGG R04420; MetaNetX MNXR101759

23. Adenosylmethionine decarboxylase, EC 4.1.1.50
   S-Adenosyl-L-methionine + H+ → S-Adenosylmethioninamine + CO2  (cytosol)
   Genes: M4_S151_k141_69_69
   Rhea 15981, 15982; KEGG R00178; MetaNetX MNXR95455

24. Carbamoyl-phosphate synthase (glutamine-hydrolysing), EC 6.3.5.5
   2 ATP + L-Glutamine + H2O + Bicarbonate → 2 ADP + Carbamoyl phosphate + L-Glutamate + 2 H+ + Phosphate  (cytosol)
   Genes: M4_S151_k141_36_2 or M4_S151_k141_67_2 or (M4_S151_k141_36_2 and M4_S151_k141_36_3) or (M4_S151_k141_36_3 and M4_S151_k141_67_2)
   Rhea 18633, 18634; KEGG R00575; MetaNetX MNXR96485